# Metabolic pathways - Burkholderia humptydooensis FDAARGOS_899 (part 9 of 10)
KEGG pathway bhg01100
Organism: Burkholderia humptydooensis FDAARGOS_899 (Prokaryotes > Bacteria > Betaproteobacteria > Burkholderia)
The steps and any description are KEGG's general ones. This genome's genes are matched to them by orthology.

Further reactions
- Links Enzyme N6-(lipoyl)lysine + 4-Methyl-2-oxopentanoate and [Dihydrolipoyllysine-residue (2-methylpropanoyl)transferase] S-(3-methylbutanoyl)dihydrolipoyllysine. 4-Methyl-2-oxopentanoate + Enzyme N6-(lipoyl)lysine <=> [Dihydrolipoyllysine-residue (2-methylpropanoyl)transferase] S-(3-methylbutanoyl)dihydrolipoyllysine + CO2 (R01702, EC 1.2.4.4). Catalysed by 2-oxoisovalerate dehydrogenase E1 component subunit alpha: I6G56_28835, pdhA; 2-oxoisovalerate dehydrogenase E1 component subunit beta: I6G56_28830, I6G56_30015.
- L-Alanine <=> Pyruvate. L-Alanine + NAD+ + H2O <=> Pyruvate + Ammonia + NADH + H+ (R00396, EC 1.4.1.1). Catalysed by alanine dehydrogenase: ald (I6G56_29675).
- L-Alanine <=> D-Alanine (R00401, EC 5.1.1.1). Catalysed by alanine racemase: alr (I6G56_13140), alr (I6G56_24485).
- (1R,6S)-1,6-Dihydroxycyclohexa-2,4-diene-1-carboxylate <=> Benzoate. Benzoate + NADPH + H+ + Oxygen <=> (1R,6S)-1,6-Dihydroxycyclohexa-2,4-diene-1-carboxylate + NADP+ (R05622, EC 1.14.12.10). Catalysed by benzoate/toluate 1,2-dioxygenase subunit alpha: benA; benzoate/toluate 1,2-dioxygenase subunit beta: benB; benzoate/toluate 1,2-dioxygenase reductase component: I6G56_27545.
- Formate <=> CO2. Formate + NAD+ <=> H+ + CO2 + NADH (R00519, EC 1.17.1.9). Catalysed by formate dehydrogenase major subunit: fdhF (I6G56_15270), fdnG (I6G56_32245); formate dehydrogenase iron-sulfur subunit: I6G56_15265, fdxH (I6G56_32250); formate dehydrogenase subunit delta: I6G56_15275; formate dehydrogenase subunit gamma: I6G56_15260, I6G56_32255.
- Formate <=> Oxalate. Oxalate <=> Formate + CO2 (R00522, EC 4.1.1.2). Catalysed by oxalate decarboxylase: I6G56_23140.
- L-Citrulline <=> L-Arginine. L-Arginine + H2O <=> L-Citrulline + Ammonia (R00552, EC 3.5.3.6). Catalysed by arginine deiminase: arcA (I6G56_10600).
- 4-Guanidinobutanamide <=> 4-Guanidinobutanoate. 4-Guanidinobutanamide + H2O <=> 4-Guanidinobutanoate + Ammonia (R03180, EC 3.5.1.4). Catalysed by amidase: I6G56_06975, I6G56_19430, I6G56_23390, I6G56_23425, I6G56_32380.
- 4-Guanidinobutanoate <=> 4-Aminobutanoate. 4-Guanidinobutanoate + H2O <=> 4-Aminobutanoate + Urea (R01990, EC 3.5.3.7). Catalysed by guanidinobutyrase: speB (I6G56_32690).
- L-Arginine <=> D-Arginine (R00567, EC 5.1.1.10). Catalysed by amino-acid racemase: I6G56_21740.
- D-Arginine <=> 5-Guanidino-2-oxopentanoate. D-Arginine + 2-Oxo acid <=> 5-Guanidino-2-oxopentanoate + D-Amino acid (R02924, EC 2.6.1.21). Catalysed by D-alanine transaminase: I6G56_03480.
- Indole <=> L-Tryptophan. L-Serine + Indole <=> L-Tryptophan + H2O (R00674, EC 4.2.1.20). Catalysed by tryptophan synthase alpha chain: I6G56_32005; tryptophan synthase beta chain: trpB.
- 3-Dehydroshikimate <=> Shikimate. Shikimate + NAD+ <=> 3-Dehydroshikimate + NADH + H+ (R06847, EC 1.1.1.24). Catalysed by quinate/shikimate dehydrogenase (NAD+): I6G56_31120.
- Pyridoxal phosphate <=> Pyridoxamine phosphate. Pyridoxamine phosphate + H2O + Oxygen <=> Pyridoxal phosphate + Ammonia + Hydrogen peroxide (R00277, EC 1.4.3.5). Catalysed by pyridoxamine 5'-phosphate oxidase: pdxH.
- Pyridoxamine phosphate <=> Pyridoxamine. ATP + Pyridoxamine <=> ADP + Pyridoxamine phosphate (R02493, EC 2.7.1.35). Catalysed by pyridoxine kinase: pdxY.
- D-Gluconic acid <=> D-Glucono-1,5-lactone. D-Glucono-1,5-lactone + H2O <=> D-Gluconic acid (R01519, EC 3.1.1.17). Catalysed by gluconolactonase: I6G56_29445.
- D-Glucono-1,5-lactone <=> D-Glucose. D-Glucose + Quinone <=> D-Glucono-1,5-lactone + Hydroquinone (R00305, EC 1.1.5.9). Catalysed by glucose dehydrogenase: I6G56_23080.
- D-Gluconic acid <=> 6-Phospho-D-gluconate. ATP + D-Gluconic acid <=> ADP + 6-Phospho-D-gluconate (R01737, EC 2.7.1.12). Catalysed by gluconokinase: I6G56_17305.
- O-Phospho-L-serine <=> L-Cysteine. O-Phospho-L-serine + Hydrogen sulfide <=> L-Cysteine + Orthophosphate (R07274, EC 2.5.1.47). Catalysed by cysteine synthase: I6G56_22755, I6G56_26280.
- Thiamine <=> 5-(2-Hydroxyethyl)-4-methylthiazole. Thiamine + Pyridine <=> Heteropyrithiamine + 5-(2-Hydroxyethyl)-4-methylthiazole (R02863, EC 2.5.1.2). Catalysed by thiamine pyridinylase: bcmE (I6G56_22415).
- 3-Hydroxy-5,9,17-trioxo-4,5:9,10-disecoandrosta-1(10),2-dien-4-oate <=> 3-[(3aS,4S,7aS)-7a-Methyl-1,5-dioxo-octahydro-1H-inden-4-yl]propanoate. 3-Hydroxy-5,9,17-trioxo-4,5:9,10-disecoandrosta-1(10),2-dien-4-oate + H2O <=> 3-[(3aS,4S,7aS)-7a-Methyl-1,5-dioxo-octahydro-1H-inden-4-yl]propanoate + (2Z,4Z)-2-Hydroxyhexa-2,4-dienoate (R09883, EC 3.7.1.17). Catalysed by 4,5:9,10-diseco-3-hydroxy-5,9,17-trioxoandrosta-1(10),2-diene-4-oate hydrolase: I6G56_07560.
- Thymine <=> Thymidine. Thymidine + Orthophosphate <=> Thymine + 2-Deoxy-D-ribose 1-phosphate (R01570, EC 2.4.2.4). Catalysed by thymidine phosphorylase: deoA (I6G56_27800).
- dTTP <=> dTMP. dTTP + H2O <=> dTMP + Diphosphate (R11323, EC 3.6.1.-). Catalysed by nucleoside triphosphate pyrophosphatase: maf.
- Thymidine <=> dTMP. dTMP + H2O <=> Thymidine + Orthophosphate (R01569, EC 3.1.3.5). Catalysed by 5'/3'-nucleotidase: surE.
- 7,8-Diaminononanoate <=> 8-Amino-7-(carboxyamino)nonanoate. 7,8-Diaminononanoate + CO2 <=> 8-Amino-7-(carboxyamino)nonanoate (R12933, EC 6.3.3.3). Catalysed by dethiobiotin synthetase: bioD.
- Pimeloyl-CoA <=> 6-Carboxyhex-2-enoyl-CoA. Pimeloyl-CoA + NAD+ <=> 6-Carboxyhex-2-enoyl-CoA + NADH + H+ (R05311, EC 1.3.1.62). Catalysed by pimeloyl-CoA dehydrogenase large subunit: I6G56_07205; pimeloyl-CoA dehydrogenase small subunit: I6G56_03545, I6G56_07210.
- 3-Hydroxypimeloyl-CoA <=> 3-Oxopimeloyl-CoA. 3-Hydroxypimeloyl-CoA + NAD+ <=> 3-Oxopimeloyl-CoA + NADH + H+ (R05305, EC 1.1.1.35). Catalysed by 3-hydroxyacyl-CoA dehydrogenase / enoyl-CoA hydratase / 3-hydroxybutyryl-CoA epimerase: I6G56_01810; 3-hydroxyacyl-CoA dehydrogenase: I6G56_03535, I6G56_04435, I6G56_12460.
- 3-Oxopimeloyl-CoA <=> Glutaryl-CoA. 3-Oxopimeloyl-CoA + CoA <=> Glutaryl-CoA + Acetyl-CoA (R05586, EC 2.3.1.16). Catalysed by acetyl-CoA acyltransferase: I6G56_12450, I6G56_04440.
- Biotin <=> Biotinyl-5'-AMP. ATP + Biotin <=> Diphosphate + Biotinyl-5'-AMP (R01074, EC 6.3.4.15). Catalysed by BirA family transcriptional regulator, biotin operon repressor / biotin---[acetyl-CoA-carboxylase] ligase: I6G56_03425.
- Biotinyl-5'-AMP <=> Holo-[carboxylase]. Biotinyl-5'-AMP + Apo-[carboxylase] <=> AMP + Holo-[carboxylase] (R05145, EC 6.3.4.15). Catalysed by BirA family transcriptional regulator, biotin operon repressor / biotin---[acetyl-CoA-carboxylase] ligase: I6G56_03425.
- (S)-Allantoin <=> (R)(-)-Allantoin (R03925, EC 5.1.99.3). Catalysed by allantoin racemase: I6G56_07500, I6G56_12805.
- (S)-Ureidoglycolate <=> Urea. (S)-Ureidoglycolate <=> Glyoxylate + Urea (R00776, EC 4.3.2.3). Catalysed by ureidoglycolate lyase: I6G56_12785, I6G56_17385.
- Urea <=> HCO3-. Urea + 2 H2O <=> HCO3- + 2 Ammonia (R13420, EC 3.5.1.5). Catalysed by urease subunit alpha: ureC (I6G56_15955); urease subunit beta: I6G56_15950; urease subunit gamma: ureA (I6G56_15945).
- HCO3- <=> CO2. HCO3- + H+ <=> CO2 + H2O (R10092, EC 4.2.1.1). Catalysed by carbonic anhydrase: can (I6G56_03305), I6G56_07075, I6G56_17410.
- Starch <=> alpha-D-Glucose. Starch + H2O <=> D-Glucose + Starch (R01790, EC 3.2.1.3). Catalysed by glucoamylase: I6G56_29815.
- 7,8-Dihydrobiopterin <=> Biopterin. 7,8-Dihydrobiopterin + NADP+ <=> Biopterin + NADPH + H+ (R12644, EC 1.5.1.33). Catalysed by pteridine reductase: I6G56_29465.
- Tetrahydrobiopterin <=> Biopterin. Tetrahydrobiopterin + 2 NADP+ <=> Biopterin + 2 NADPH + 2 H+ (R01812, EC 1.5.1.33). Catalysed by pteridine reductase: I6G56_29465.
- Tetrahydrobiopterin <=> 4a-Hydroxytetrahydrobiopterin. L-Phenylalanine + Tetrahydrobiopterin + Oxygen <=> L-Tyrosine + 4a-Hydroxytetrahydrobiopterin (R07211, EC 1.14.16.1). Catalysed by phenylalanine-4-hydroxylase: I6G56_01450.
- 4a-Hydroxytetrahydrobiopterin <=> Dihydrobiopterin. 4a-Hydroxytetrahydrobiopterin <=> Dihydrobiopterin + H2O (R04734, EC 4.2.1.96). Catalysed by 4a-hydroxytetrahydrobiopterin dehydratase: I6G56_01455.
- Tetrahydrobiopterin <=> 7,8-Dihydrobiopterin. Tetrahydrobiopterin + NADP+ <=> 7,8-Dihydrobiopterin + NADPH + H+ (R11765, EC 1.5.1.3, 1.5.1.33). Catalysed by dihydrofolate reductase: I6G56_14655; pteridine reductase: I6G56_29465.
- O-Acetyl-L-serine <=> S-Sulfo-L-cysteine. O-Acetyl-L-serine + Thiosulfate <=> S-Sulfo-L-cysteine + Acetate (R03132, EC 2.5.1.144). Catalysed by S-sulfo-L-cysteine synthase (O-acetyl-L-serine-dependent): cysM (I6G56_14890).
- Naringenin <=> Naringenin 7-O-beta-D-glucoside. Naringenin 7-O-beta-D-glucoside + H2O <=> Naringenin + beta-D-Glucose (R13081, EC 3.2.1.21). Catalysed by beta-glucosidase: I6G56_06170, I6G56_32390.
- (S)-4-Hydroxymandelonitrile <=> Dhurrin. Dhurrin + H2O <=> (S)-4-Hydroxymandelonitrile + beta-D-Glucose (R10035, EC 3.2.1.21). Catalysed by beta-glucosidase: I6G56_06170, I6G56_32390.
- Sphinganine 1-phosphate <=> Ethanolamine phosphate. Sphinganine 1-phosphate <=> Ethanolamine phosphate + Hexadecanal (R02464, EC 4.1.2.27). Catalysed by sphinganine-1-phosphate aldolase: I6G56_28155.
- Reduced FMN <=> FMN. Reduced FMN + NADP+ <=> FMN + NADPH + H+ (R05706, EC 1.5.1.38). Catalysed by FMN reductase: I6G56_20845, I6G56_26195.
- Reduced FMN <=> Dimethylbenzimidazole. Reduced FMN + Oxygen <=> Dimethylbenzimidazole + D-Erythrose 4-phosphate + H2O (R09083, EC 1.13.11.79). Catalysed by 5,6-dimethylbenzimidazole synthase: bluB (I6G56_16330).
- Reduced FMN <=> Prenylated FMNH2. Dimethylallyl phosphate + Reduced FMN <=> Prenylated FMNH2 + Orthophosphate (R11225, EC 2.5.1.129). Catalysed by flavin prenyltransferase: I6G56_18300.
- 2-Hydroxyhepta-2,4-dienedioate <=> 2,4-Dihydroxyhept-2-enedioate. 2-Hydroxyhepta-2,4-dienedioate + H2O <=> 2,4-Dihydroxyhept-2-enedioate (R06897, EC 4.2.1.-). Catalysed by 2-oxo-hept-3-ene-1,7-dioate hydratase: hpaH (I6G56_24615).
- 2-Oxohept-3-enedioate <=> 2,4-Dihydroxyhept-2-enedioate. 2-Oxohept-3-enedioate + H2O <=> 2,4-Dihydroxyhept-2-enedioate (R04132, EC 4.2.1.-). Catalysed by 2-oxo-hept-3-ene-1,7-dioate hydratase: hpaH.
- L-Ribulose 5-phosphate <=> L-Ribulose. ATP + L-Ribulose <=> ADP + L-Ribulose 5-phosphate (R02439, EC 2.7.1.16). Catalysed by ribulokinase: I6G56_10305.
- Formaldehyde <=> Formate. Formaldehyde + NAD+ + H2O <=> Formate + NADH + H+ (R00604, EC 1.2.1.46). Catalysed by glutathione-independent formaldehyde dehydrogenase: fdhA (I6G56_25310).
- S-(Hydroxymethyl)glutathione <=> S-Formylglutathione. S-(Hydroxymethyl)glutathione + NAD+ <=> S-Formylglutathione + NADH + H+ (R06983, EC 1.1.1.284). Catalysed by S-(hydroxymethyl)glutathione dehydrogenase / alcohol dehydrogenase: I6G56_05165.
- S-Formylglutathione <=> Formate. S-Formylglutathione + H2O <=> Formate + Glutathione (R00527, EC 3.1.2.12). Catalysed by S-formylglutathione hydrolase: fghA (I6G56_05170).
- D-Galacturonate <=> D-Galactaro-1,5-lactone. D-Galacturonate + NAD+ <=> D-Galactaro-1,5-lactone + NADH + H+ (R10841, EC 1.1.1.203). Catalysed by uronate dehydrogenase: I6G56_02455.
- Molybdoenzyme molybdenum cofactor <=> Guanylyl molybdenum cofactor. Molybdoenzyme molybdenum cofactor + GTP <=> Guanylyl molybdenum cofactor + Diphosphate (R11581, EC 2.7.7.77). Catalysed by molybdenum cofactor guanylyltransferase: mobA (I6G56_14500).
- Molybdoenzyme molybdenum cofactor <=> Cytidylyl molybdenum cofactor. Molybdoenzyme molybdenum cofactor + CTP <=> Cytidylyl molybdenum cofactor + Diphosphate (R11582, EC 2.7.7.76). Catalysed by molybdenum cofactor cytidylyltransferase: I6G56_22030.
- 5-Oxoproline <=> L-Glutamate. ATP + 5-Oxoproline + 2 H2O <=> ADP + Orthophosphate + L-Glutamate (R00251, EC 3.5.2.9). Catalysed by 5-oxoprolinase (ATP-hydrolysing) subunit A: pxpA (I6G56_02675), pxpA (I6G56_30110); 5-oxoprolinase (ATP-hydrolysing) subunit B: pxpB (I6G56_02685); 5-oxoprolinase (ATP-hydrolysing) subunit C: I6G56_02680.
- Propanoate <=> Propanoyl-CoA. ATP + Propanoate + CoA <=> AMP + Diphosphate + Propanoyl-CoA (R00925, EC 6.2.1.1). Catalysed by acetyl-CoA synthetase: I6G56_08635, I6G56_25015, acs.
- Propanoate <=> Propanoyl phosphate. ATP + Propanoate <=> ADP + Propanoyl phosphate (R01353, EC 2.7.2.1). Catalysed by acetate kinase: I6G56_27780.
- D-Tagatose 6-phosphate <=> D-Tagatose 1,6-bisphosphate. D-Tagatose 6-phosphate + ATP <=> D-Tagatose 1,6-bisphosphate + ADP (R03236, EC 2.7.1.11). Catalysed by 6-phosphofructokinase 2: I6G56_27785.
- D-Tagatose 1,6-bisphosphate <=> D-Glyceraldehyde 3-phosphate. D-Tagatose 1,6-bisphosphate <=> Glycerone phosphate + D-Glyceraldehyde 3-phosphate (R01069, EC 4.1.2.40). Catalysed by D-tagatose-1,6-bisphosphate aldolase subunit GatZ/KbaZ: I6G56_05205.
- D-Tagatose 6-phosphate <=> D-Tagatose 1,6-bisphosphate. CTP + D-Tagatose 6-phosphate <=> CDP + D-Tagatose 1,6-bisphosphate (R03237, EC 2.7.1.11). Catalysed by 6-phosphofructokinase 2: I6G56_27785.
- D-Tagatose 6-phosphate <=> D-Tagatose 1,6-bisphosphate. UTP + D-Tagatose 6-phosphate <=> UDP + D-Tagatose 1,6-bisphosphate (R03238, EC 2.7.1.11). Catalysed by 6-phosphofructokinase 2: I6G56_27785.
- D-Tagatose 6-phosphate <=> D-Tagatose 1,6-bisphosphate. ITP + D-Tagatose 6-phosphate <=> IDP + D-Tagatose 1,6-bisphosphate (R03239, EC 2.7.1.11). Catalysed by 6-phosphofructokinase 2: I6G56_27785.
- myo-Inositol 4-phosphate <=> myo-Inositol. myo-Inositol 4-phosphate + H2O <=> myo-Inositol + Orthophosphate (R01186, EC 3.1.3.25). Catalysed by myo-inositol-1(or 4)-monophosphatase: I6G56_13430.
- Glycerone <=> Glycerone phosphate. Phosphoenolpyruvate + Glycerone <=> Pyruvate + Glycerone phosphate (R01012, EC 2.7.1.121). Catalysed by phosphoenolpyruvate---glycerone phosphotransferase subunit DhaK: I6G56_00425, I6G56_30780; phosphoenolpyruvate---glycerone phosphotransferase subunit DhaL: dhaL (I6G56_00390), dhaL (I6G56_00420), dhaL (I6G56_30785).
- N-Carbamoylputrescine <=> Putrescine. N-Carbamoylputrescine + H2O <=> Putrescine + CO2 + Ammonia (R01152, EC 3.5.1.53). Catalysed by N-carbamoylputrescine amidase: aguB (I6G56_02030).
- 4-Aminobutyraldehyde <=> 4-Aminobutanoate. 4-Aminobutyraldehyde + NADP+ + H2O <=> 4-Aminobutanoate + NADPH + H+ (R01986, EC 1.2.1.3). Catalysed by aldehyde dehydrogenase (NAD+): I6G56_06150, I6G56_11680.
- 4-Aminobutyraldehyde <=> 4-Aminobutanoate. 4-Aminobutyraldehyde + NAD+ + H2O <=> 4-Aminobutanoate + NADH + H+ (R02549, EC 1.2.1.19, 1.2.1.3). Catalysed by aldehyde dehydrogenase (NAD+): I6G56_06150, I6G56_11680; aminobutyraldehyde dehydrogenase: I6G56_26025.
- Putrescine <=> N-Acetylputrescine. Acetyl-CoA + Putrescine <=> CoA + N-Acetylputrescine (R01154, EC 2.3.1.57). Catalysed by diamine N-acetyltransferase: speG (I6G56_01965).
- Putrescine <=> 4-Aminobutyraldehyde. Putrescine + Pyruvate <=> 4-Aminobutyraldehyde + L-Alanine (R08714, EC 2.6.1.113). Catalysed by putrescine---pyruvate transaminase: I6G56_13880, I6G56_31460.
- Carboxyspermidine <=> Spermidine. Carboxyspermidine <=> Spermidine + CO2 (R09081, EC 4.1.1.96). Catalysed by carboxynorspermidine decarboxylase: I6G56_20760.
- 5-Hydroxy-N-formylkynurenine <=> 5-Hydroxykynurenine. 5-Hydroxy-N-formylkynurenine + H2O <=> 5-Hydroxykynurenine + Formate (R04911, EC 3.5.1.9). Catalysed by arylformamidase: kynB.
- 3,4-Dihydroxymandelaldehyde <=> 3,4-Dihydroxyphenylethyleneglycol. 3,4-Dihydroxyphenylethyleneglycol + NAD+ <=> 3,4-Dihydroxymandelaldehyde + NADH + H+ (R04880, EC 1.1.1.1). Catalysed by S-(hydroxymethyl)glutathione dehydrogenase / alcohol dehydrogenase: I6G56_05165; alcohol dehydrogenase, propanol-preferring: I6G56_27605, adhP.
- Creatinine <=> N-Methylhydantoin. Creatinine + H2O <=> N-Methylhydantoin + Ammonia (R02922, EC 3.5.4.21). Catalysed by cytosine/creatinine deaminase: codA.
- L-Glutamate 5-semialdehyde <=> L-Glutamate. L-Glutamate 5-semialdehyde + NAD+ + H2O <=> L-Glutamate + NADH + H+ (R00245, EC 1.2.1.88). Catalysed by RHH-type transcriptional regulator, proline utilization regulon repressor / proline dehydrogenase / delta 1-pyrroline-5-carboxylate dehydrogenase: putA.
- sn-Glycerol 3-phosphate <=> Glycerone phosphate. sn-Glycerol 3-phosphate + NAD+ <=> Glycerone phosphate + NADH + H+ (R00842, EC 1.1.1.94). Catalysed by glycerol-3-phosphate dehydrogenase (NAD(P)+): I6G56_03680.
- sn-Glycerol 3-phosphate <=> Glycerone phosphate. sn-Glycerol 3-phosphate + NADP+ <=> Glycerone phosphate + NADPH + H+ (R00844, EC 1.1.1.94). Catalysed by glycerol-3-phosphate dehydrogenase (NAD(P)+): I6G56_03680.
- sn-Glycerol 3-phosphate <=> Glycerol. ATP + Glycerol <=> ADP + sn-Glycerol 3-phosphate (R00847, EC 2.7.1.30). Catalysed by glycerol kinase: glpK (I6G56_04635).
- sn-Glycerol 3-phosphate <=> Glycerone phosphate. sn-Glycerol 3-phosphate + FAD <=> Glycerone phosphate + FADH2 (R00848, EC 1.1.5.3). Catalysed by glycerol-3-phosphate dehydrogenase: I6G56_00350, I6G56_00475, glpD (I6G56_04640).
- sn-Glycerol 3-phosphate <=> 1-Acyl-sn-glycerol 3-phosphate. Acyl phosphate + sn-Glycerol 3-phosphate <=> 1-Acyl-sn-glycerol 3-phosphate + Orthophosphate (R12241, EC 2.3.1.275). Catalysed by acyl phosphate:glycerol-3-phosphate acyltransferase: plsY (I6G56_05400).
- 1,2-Diacyl-sn-glycerol <=> Phosphatidate. ATP + 1,2-Diacyl-sn-glycerol <=> ADP + Phosphatidate (R02240, EC 2.7.1.107). Catalysed by diacylglycerol kinase (ATP): I6G56_07005.
- N-Acetyl-D-glucosamine 6-phosphate <=> D-Glucosamine 6-phosphate. N-Acetyl-D-glucosamine 6-phosphate + H2O <=> D-Glucosamine 6-phosphate + Acetate (R02059, EC 3.5.1.25). Catalysed by N-acetylglucosamine-6-phosphate deacetylase: nagA (I6G56_03845).
- 1-Aminocyclopropane-1-carboxylate <=> 2-Oxobutanoate. 1-Aminocyclopropane-1-carboxylate + H2O <=> 2-Oxobutanoate + Ammonia (R00997, EC 3.5.99.7). Catalysed by 1-aminocyclopropane-1-carboxylate deaminase: I6G56_21325.
- Globotriaosylceramide <=> Globoside. H2O + Globoside <=> N-Acetyl-D-galactosamine + Globotriaosylceramide (R05963, EC 3.2.1.52). Catalysed by hexosaminidase: I6G56_03865.
- GM3 <=> GM2. GM2 + H2O <=> GM3 + N-Acetyl-D-galactosamine (R06004, EC 3.2.1.52). Catalysed by hexosaminidase: I6G56_03865.
- 4-Deoxy-L-threo-hex-4-enopyranuronate <=> 5-Dehydro-4-deoxy-D-glucuronate (R13196, EC 4.2.99.25). Catalysed by unsaturated pyranuronate lyase: I6G56_27010.
- Ethanolamine <=> Acetaldehyde. Ethanolamine <=> Acetaldehyde + Ammonia (R00749, EC 4.3.1.7). Catalysed by ethanolamine ammonia-lyase large subunit: I6G56_19900; ethanolamine ammonia-lyase small subunit: eutC (I6G56_19895).
- CDP-diacylglycerol <=> Phosphatidylglycerophosphate. CDP-diacylglycerol + sn-Glycerol 3-phosphate <=> CMP + Phosphatidylglycerophosphate (R01801, EC 2.7.8.5). Catalysed by CDP-diacylglycerol---glycerol-3-phosphate 3-phosphatidyltransferase: pgsA (I6G56_14325).
- Phosphatidylglycerophosphate <=> Phosphatidylglycerol. Phosphatidylglycerophosphate + H2O <=> Phosphatidylglycerol + Orthophosphate (R02029, EC 3.1.3.27). Catalysed by phosphatidylglycerophosphatase A: I6G56_17470.
- Cardiolipin <=> Phosphatidylglycerol. 2 Phosphatidylglycerol <=> Cardiolipin + Glycerol (R07390, EC 2.7.8.-). Catalysed by cardiolipin synthase A/B: clsB (I6G56_04420), cls (I6G56_13115).
- Cardiolipin <=> Phosphatidylglycerol. Phosphatidylglycerol + Phosphatidylethanolamine <=> Cardiolipin + Ethanolamine (R11062, EC 2.7.8.-). Catalysed by cardiolipin synthase C: I6G56_27415.
- D-Glucose 6-phosphate <=> D-Glucose. ATP + D-Glucose <=> ADP + D-Glucose 6-phosphate (R00299, EC 2.7.1.2). Catalysed by glucokinase: I6G56_15625.
- D-Glucose 6-phosphate <=> D-Fructose 6-phosphate (R00771, EC 5.3.1.9). Catalysed by glucose-6-phosphate isomerase: pgi.
- D-Glucose 6-phosphate <=> 1D-myo-Inositol 3-phosphate (R07324, EC 5.5.1.4). Catalysed by myo-inositol-1-phosphate synthase: I6G56_28355.
- D-Ornithine <=> 5-Amino-2-oxopentanoic acid. D-Ornithine + 2-Oxo acid <=> 5-Amino-2-oxopentanoic acid + D-Amino acid (R02459, EC 2.6.1.21). Catalysed by D-alanine transaminase: I6G56_03480.
- Lactosylceramide sulfate <=> Gangliotriaosylceramide-II3 sulfate. Gangliotriaosylceramide-II3 sulfate + H2O <=> Lactosylceramide sulfate + N-Acetyl-D-galactosamine (R12963, EC 3.2.1.52). Catalysed by hexosaminidase: I6G56_03865.
- Glutathione <=> Cys-Gly. Glutathione + H2O <=> Cys-Gly + L-Glutamate (R00494, EC 3.4.19.13). Catalysed by gamma-glutamyltranspeptidase / glutathione hydrolase: ggt (I6G56_03520), I6G56_04660, ggt (I6G56_21610).
- Cys-Gly <=> Glycine + L-Cysteine. Cys-Gly + H2O <=> L-Cysteine + Glycine (R00899, EC 3.4.11.1, 3.4.11.2). Catalysed by leucyl aminopeptidase: I6G56_05890; aminopeptidase N: pepN (I6G56_15340), I6G56_18365.
- Glutathione <=> (5-L-Glutamyl)-L-amino acid. Glutathione + L-Amino acid <=> Cys-Gly + (5-L-Glutamyl)-L-amino acid (R01262, EC 2.3.2.2). Catalysed by gamma-glutamyltranspeptidase / glutathione hydrolase: ggt, I6G56_04660.
- Glutathione <=> R-S-Glutathione. RX + Glutathione <=> Halide + R-S-Glutathione (R03522, EC 2.5.1.18). Catalysed by glutathione S-transferase: I6G56_02710, I6G56_03155, I6G56_07250, I6G56_14130, I6G56_20730, I6G56_21060, I6G56_24835, I6G56_27830.
- R-S-Glutathione <=> R-S-Cysteinylglycine. R-S-Glutathione + H2O <=> R-S-Cysteinylglycine + L-Glutamate (R03916, EC 2.3.2.2). Catalysed by gamma-glutamyltranspeptidase / glutathione hydrolase: ggt, I6G56_04660.
- R-S-Cysteinylglycine <=> S-Substituted L-cysteine. R-S-Cysteinylglycine + H2O <=> S-Substituted L-cysteine + Glycine (R04951, EC 3.4.11.1, 3.4.11.2). Catalysed by leucyl aminopeptidase: I6G56_05890; aminopeptidase N: pepN, I6G56_18365.
- Glutathione disulfide <=> Glutathione. 2 Glutathione + NADP+ <=> Glutathione disulfide + NADPH + H+ (R00115, EC 1.8.1.7). Catalysed by glutathione reductase (NADPH): gor (I6G56_02965).
- Glutathione <=> 5-Oxoproline + Cys-Gly. Glutathione <=> Cys-Gly + 5-Oxoproline (R11861, EC 4.3.2.7). Catalysed by glutathione-specific gamma-glutamylcyclotransferase: I6G56_04550.
- Glutathione disulfide <=> Glutathione. Hydrogen peroxide + 2 Glutathione <=> Glutathione disulfide + 2 H2O (R00274, EC 1.11.1.9). Catalysed by glutathione peroxidase: I6G56_13120.
- Glutathione disulfide <=> Glutathione. 2 Glutathione + ROOH <=> Glutathione disulfide + H2O + ROH (R12578, EC 1.11.1.27). Catalysed by glutaredoxin/glutathione-dependent peroxiredoxin: I6G56_17915.
- L-Fuculose 1-phosphate <=> Glycerone phosphate. L-Fuculose 1-phosphate <=> Glycerone phosphate + (S)-Lactaldehyde (R02262, EC 4.1.2.17). Catalysed by L-fuculose-phosphate aldolase: I6G56_00355, I6G56_05790.
- L-Fucono-1,5-lactone <=> L-Fuconate. L-Fucono-1,5-lactone + H2O <=> L-Fuconate (R10689, EC 3.1.1.120). Catalysed by L-fucono-1,5-lactonase: I6G56_24025.
- Nitroalkane <=> Nitrite. Ethylnitronate + Oxygen + Reduced FMN <=> Acetaldehyde + Nitrite + FMN + H2O (R00025, EC 1.13.12.16). Catalysed by nitronate monooxygenase: I6G56_03090, I6G56_11675, I6G56_14020, I6G56_19420.
- Peptide <=> L-Proline. Peptide + H2O <=> L-Proline + Peptide (R00135, EC 3.4.11.5). Catalysed by proline iminopeptidase: pip (I6G56_30475).
- (R)-Malate <=> Pyruvate. (R)-Malate + NAD+ <=> Pyruvate + CO2 + NADH + H+ (R00215, EC 1.1.1.83). Catalysed by tartrate dehydrogenase/decarboxylase / D-malate dehydrogenase: I6G56_29310.
- 4-Hydroxy-2-oxoglutarate <=> Glyoxylate. 4-Hydroxy-2-oxoglutarate <=> Pyruvate + Glyoxylate (R00470, EC 4.1.3.42). Catalysed by 2-dehydro-3-deoxyphosphogluconate aldolase / (4S)-4-hydroxy-2-oxoglutarate aldolase: eda.
- L-Asparagine <=> L-Aspartate. L-Asparagine + H2O <=> L-Aspartate + Ammonia (R00485, EC 3.5.1.1). Catalysed by L-asparaginase: I6G56_12340; L-asparaginase / beta-aspartyl-peptidase: I6G56_21465.
- Nitrile <=> Ammonia. Nitrile + 2 H2O <=> Carboxylate + Ammonia (R00540, EC 3.5.5.1). Catalysed by nitrilase: I6G56_18495.
- L-Asparagine <=> L-Aspartate. ATP + L-Aspartate + L-Glutamine + H2O <=> AMP + Diphosphate + L-Asparagine + L-Glutamate (R00578, EC 6.3.5.4). Catalysed by asparagine synthase (glutamine-hydrolysing): asnB (I6G56_04605), asnB (I6G56_11085), asnB (I6G56_24715), asnB (I6G56_25785).
- ITP <=> IDP. ITP + H2O <=> IDP + Orthophosphate (R00719, EC 3.6.1.73). Catalysed by inosine/xanthosine triphosphatase: I6G56_11465.
- ITP <=> IMP. ITP + H2O <=> IMP + Diphosphate (R00720, EC 3.6.1.66). Catalysed by XTP/dITP diphosphohydrolase: rdgB.
- ITP <=> IDP. ATP + IDP <=> ADP + ITP (R00722, EC 2.7.4.6). Catalysed by nucleoside-diphosphate kinase: ndk.
- Ethanol <=> Acetaldehyde. Ethanol + NADP+ <=> Acetaldehyde + NADPH + H+ (R00746, EC 1.1.1.2). Catalysed by alcohol dehydrogenase (NADP+): I6G56_02255.
- Ethanol <=> Acetaldehyde. Ethanol + NAD+ <=> Acetaldehyde + NADH + H+ (R00754, EC 1.1.1.1). Catalysed by S-(hydroxymethyl)glutathione dehydrogenase / alcohol dehydrogenase: I6G56_05165; alcohol dehydrogenase, propanol-preferring: I6G56_27605, adhP.
- Mannitol <=> D-Fructose. Mannitol + NAD+ <=> D-Fructose + NADH + H+ (R00868, EC 1.1.1.11). Catalysed by D-arabinitol 4-dehydrogenase: I6G56_05265.
- D-Ribose <=> D-Ribose 5-phosphate. ATP + D-Ribose <=> ADP + D-Ribose 5-phosphate (R01051, EC 2.7.1.15). Catalysed by ribokinase: rbsK (I6G56_10105), rbsK (I6G56_23715), I6G56_28375.
- ADP-ribose <=> D-Ribose 5-phosphate. ADP-ribose + H2O <=> AMP + D-Ribose 5-phosphate (R01054, EC 3.6.1.13, 3.6.1.-). Catalysed by ADP-ribose diphosphatase: I6G56_07195.
- Butanal <=> Butanoyl-CoA. Butanal + CoA + NAD+ <=> Butanoyl-CoA + NADH + H+ (R01172, EC 1.2.1.10). Catalysed by acetaldehyde dehydrogenase: I6G56_07580, I6G56_27020.
- O-Acetyl-L-homoserine <=> L-Homocysteine. O-Acetyl-L-homoserine + Hydrogen sulfide <=> L-Homocysteine + Acetate (R01287, EC 2.5.1.49). Catalysed by O-acetylhomoserine (thiol)-lyase: I6G56_30400.
- Acyl-[acyl-carrier protein] <=> trans-2,3-Dehydroacyl-[acyl-carrier protein]. Acyl-[acyl-carrier protein] + NADP+ <=> trans-2,3-Dehydroacyl-[acyl-carrier protein] + NADPH + H+ (R01404, EC 1.3.1.10). Catalysed by enoyl-[acyl-carrier protein] reductase I: fabI.
- 5-Methylcytosine <=> Thymine. 5-Methylcytosine + H2O <=> Thymine + Ammonia (R01411, EC 3.5.4.1). Catalysed by cytosine/creatinine deaminase: codA.
- D-Xylose <=> D-Xylonolactone. D-Xylose + NAD+ <=> D-Xylonolactone + NADH + H+ (R01429, EC 1.1.1.175). Catalysed by D-xylose 1-dehydrogenase: I6G56_17490.
- D-Xylose <=> D-Xylulose (R01432, EC 5.3.1.5). Catalysed by xylose isomerase: xylA.
- Cob(I)alamin <=> Cobamide coenzyme. ATP + Cob(I)alamin <=> Triphosphate + Cobamide coenzyme (R01492, EC 2.5.1.17). Catalysed by cob(I)alamin adenosyltransferase: I6G56_16875; cob(I)alamin adenosyltransferase: cobO.
- Deoxycytidine <=> dCMP. dCMP + H2O <=> Deoxycytidine + Orthophosphate (R01664, EC 3.1.3.5). Catalysed by 5'/3'-nucleotidase: surE.
- Pyridoxal <=> Pyridoxamine. Pyridoxamine + H2O + Oxygen <=> Pyridoxal + Ammonia + Hydrogen peroxide (R01710, EC 1.4.3.5). Catalysed by pyridoxamine 5'-phosphate oxidase: pdxH.
- Pyridoxal <=> Pyridoxine. Pyridoxine + Oxygen <=> Pyridoxal + Hydrogen peroxide (R01711, EC 1.4.3.5). Catalysed by pyridoxamine 5'-phosphate oxidase: pdxH.
- (R)-S-Lactoylglutathione <=> (R)-Lactate. (R)-S-Lactoylglutathione + H2O <=> Glutathione + (R)-Lactate (R01736, EC 3.1.2.6). Catalysed by hydroxyacylglutathione hydrolase: gloB (I6G56_08470), I6G56_19375.
- 2-Keto-D-gluconic acid <=> D-Gluconic acid. D-Gluconic acid + NADP+ <=> 2-Keto-D-gluconic acid + NADPH + H+ (R01739, EC 1.1.1.215). Catalysed by glyoxylate/hydroxypyruvate/2-ketogluconate reductase: I6G56_11545, I6G56_14525.
- O-Acetyl-L-homoserine <=> L-Homoserine. Acetyl-CoA + L-Homoserine <=> CoA + O-Acetyl-L-homoserine (R01776, EC 2.3.1.31). Catalysed by homoserine O-acetyltransferase/O-succinyltransferase: I6G56_02280.
- Quinate <=> 3-Dehydroquinate. Quinate + NAD+ <=> 3-Dehydroquinate + NADH + H+ (R01872, EC 1.1.1.24). Catalysed by quinate/shikimate dehydrogenase (NAD+): I6G56_31120.
- D-Glucosamine <=> D-Glucosamine 6-phosphate. ATP + D-Glucosamine <=> ADP + D-Glucosamine 6-phosphate (R01961, EC 2.7.1.8). Catalysed by glucosamine kinase: I6G56_19570.
- O-Acetyl-L-homoserine <=> L-Homocysteine. O-Acetyl-L-homoserine + Thiosulfate + Thioredoxin + H+ <=> L-Homocysteine + Sulfite + Thioredoxin disulfide + Acetate (R02026). Catalysed by O-acetylhomoserine (thiol)-lyase: I6G56_30400.
- Imidazole-4-acetaldehyde <=> Imidazole-4-acetate. Imidazole-4-acetaldehyde + NAD+ + H2O <=> Imidazole-4-acetate + NADH + H+ (R04065, EC 1.2.1.3). Catalysed by aldehyde dehydrogenase (NAD+): I6G56_06150, I6G56_11680.
- Nicotinamide-beta-riboside <=> Nicotinamide D-ribonucleotide. Nicotinamide D-ribonucleotide + H2O <=> Nicotinamide-beta-riboside + Orthophosphate (R02323, EC 3.1.3.5). Catalysed by 5'/3'-nucleotidase: surE.
- Nicotinamide D-ribonucleotide <=> NAD+. ATP + Nicotinamide D-ribonucleotide <=> Diphosphate + NAD+ (R00137, EC 2.7.7.18). Catalysed by nicotinate-nucleotide adenylyltransferase: I6G56_06870.
- Nicotinamide D-ribonucleotide <=> Nicotinate D-ribonucleotide. Nicotinamide D-ribonucleotide + H2O <=> Nicotinate D-ribonucleotide + Ammonia (R02322, EC 3.5.1.42). Catalysed by nicotinamide-nucleotide amidase: I6G56_17475.
